Alanine, aspartate and glutamate metabolism in Leptotrichia buccalis (strain ATCC 14201 / DSM 1135 / JCM 12969 / NCTC 10249)
Subsystem of Path2Models BMID000000140955, a genome-scale metabolic model of Leptotrichia buccalis (strain ATCC 14201 / DSM 1135 / JCM 12969 / NCTC 10249). It holds 21 reactions and 34 genes.
The model assigns no subsystems; reactions are grouped by the KEGG pathway of their KEGG reaction, so a group may be only a fragment of its pathway. Arrows are two-way because the pipeline did not curate directions.

reaction | equation | compartment | EC | gene rule | PMID
5-phosphoribosylamine:diphosphate phospho-alpha-D-ribosyltransferase (glutamate-amidating) | H2O + L-glutamine zwitterion + 5-phosphoribosyl diphosphate <=> diphosphate(3-) + 5-phosphonato-D-ribosylaminium(1-) + L-glutamate | intracellular | 2.4.2.14 | Lebu_1535 or MetaCyc_GHCR_1563_MONOMER | -
hydrogen-carbonate:L-glutamine amido-ligase (ADP-forming, carbamate-phosphorylating) | H2O + 2 ATP + L-glutamine zwitterion + bicarbonate <=> 2 H(+) + carbamoyl phosphate(2-) + 2 ADP + L-glutamate + phosphate | intracellular | 6.3.5.5 | Lebu_1616 or Lebu_1617 or MetaCyc_GHCR_1644_MONOMER or MetaCyc_GHCR_1645_MONOMER | -
carbamoyl-phosphate:L-aspartate carbamoyltransferase | H(+) + N-carbamoyl-L-aspartate(2-) + phosphate <=> carbamoyl phosphate(2-) + L-aspartate(1-) | intracellular | 2.1.3.2 | Lebu_0766 or Lebu_0767 or MetaCyc_GHCR_792_MONOMER or MetaCyc_GHCR_793_MONOMER | -
IMP:L-aspartate ligase (GDP-forming) | H(+) + IMP(2-) + L-aspartate(1-) + GTP <=> 2 H(+) + GDP(2-) + N(6)-(1,2-dicarboxylatoethyl)-AMP(4-) + phosphate | intracellular | 6.3.4.4 | Lebu_1662 or MetaCyc_GHCR_1690_MONOMER | -
N6-(1,2-dicarboxyethyl)AMP AMP-lyase (fumarate-forming) | AMP + fumarate(2-) <=> N(6)-(1,2-dicarboxylatoethyl)-AMP(4-) | intracellular | 4.3.2.2 | Lebu_1659 or MetaCyc_GHCR_1687_MONOMER | -
L-aspartate:ammonia ligase (AMP-forming) | H(+) + diphosphate(3-) + AMP + L-asparagine zwitterion <=> NH4(+) + ATP + L-aspartate(1-) | intracellular | 6.3.1.1, 6.3.5.4 | Lebu_1557 or MetaCyc_GHCR_1585_MONOMER | -
L-aspartate 4-carboxy-lyase (L-alanine-forming) | H(+) + L-aspartate(1-) <=> CO(2) + L-alanine zwitterion | intracellular | 4.1.1.12 | Lebu_0659 | -
Carbon-dioxide:ammonia ligase (ADP-forming,carbamate-phosphorylating) | 3 H(+) + carbamoyl phosphate(2-) + 2 ADP + phosphate <=> CO(2) + NH4(+) + H2O + 2 ATP | intracellular | 6.3.4.16 | MetaCyc_GHCR_1644_MONOMER or MetaCyc_GHCR_1645_MONOMER | -
L-glutamate:NAD+ oxidoreductase (deaminating) | H2O + NAD(+) + L-glutamate <=> H(+) + NADH(2-) + NH4(+) + 2-oxoglutarate | intracellular | 1.4.1.2, 1.4.1.3, 1.4.1.4 | Lebu_2184 or Lebu_1146 | -
L-Aspartate:2-oxoglutarate aminotransferase | oxaloacetate + L-glutamate <=> 2-oxoglutarate + L-aspartate(1-) | intracellular | 2.6.1.1 | Lebu_1146 or MetaCyc_GHCR_685_MONOMER or MetaCyc_GHCR_1173_MONOMER | -
L-glutamate:NAD+ oxidoreductase (transaminating) | H(+) + NADH(2-) + 2-oxoglutarate + L-glutamine zwitterion <=> NAD(+) + 2 L-glutamate | intracellular | 1.4.1.14 | Lebu_1146 or Lebu_2184 | -
L-Glutamate:ammonia ligase (ADP-forming) | H(+) + L-glutamine zwitterion + ADP + phosphate <=> NH4(+) + ATP + L-glutamate | intracellular | 6.3.1.2 | Lebu_1832 or MetaCyc_GHCR_1863_MONOMER | -
L-glutamine:D-fructose-6-phosphate isomerase (deaminating) | L-glutamine zwitterion + beta-D-fructofuranose 6-phosphate(2-) <=> 2-ammonio-2-deoxy-D-glucopyranose 6-phosphate(1-) + L-glutamate | intracellular | 2.6.1.16 | Lebu_2079 or Lebu_2136 or Lebu_2235 or MetaCyc_GHCR_2124_MONOMER | -
L-Glutamine amidohydrolase | H2O + L-glutamine zwitterion <=> NH4(+) + L-glutamate | intracellular | 1.4.1.13, 1.4.7.1, 3.5.1.2, 3.5.1.38, 4.3.3.6, 6.3.5.4, 6.3.5.5 | Lebu_1832 or MetaCyc_GHCR_1535_MONOMER or MetaCyc_GHCR_1644_MONOMER or MetaCyc_GHCR_1645_MONOMER | -
L-aspartate:L-glutamine amido-ligase (AMP-forming) | H2O + ATP + L-glutamine zwitterion + L-aspartate(1-) <=> H(+) + diphosphate(3-) + AMP + L-asparagine zwitterion + L-glutamate | intracellular | 6.3.5.4 | Lebu_1557 | -
L-Asparagine amidohydrolase | NH4(+) + L-aspartate(1-) <=> L-asparagine zwitterion + H2O | intracellular | 3.5.1.1, 3.5.1.38, 3.5.5.4 | Lebu_1557 | -
L-Glutamate:NADP+ oxidoreductase (transaminating) | H(+) + 2-oxoglutarate + L-glutamine zwitterion + NADPH <=> NADP(+) + 2 L-glutamate | intracellular | 1.4.1.13 | Lebu_1146 or Lebu_2184 | -
L-Glutamate:NADP+ oxidoreductase (deaminating) | H2O + NADP(+) + L-glutamate <=> H(+) + NH4(+) + 2-oxoglutarate + NADPH | intracellular | 1.4.1.13, 1.4.1.2, 1.4.1.3, 1.4.1.4 | Lebu_1146 or Lebu_2184 | -
L-Citrulline:L-aspartate ligase (AMP-forming) | H(+) + diphosphate(3-) + AMP + (N(omega)-L-arginino)succinate(1-) <=> L-citrulline zwitterion + ATP + L-aspartate(1-) | intracellular | 6.3.4.5 | Lebu_0418 or MetaCyc_GHCR_435_MONOMER | -
aspartate racemase | D-aspartate(1-) <=> L-aspartate(1-) | intracellular | 5.1.1.13 | Lebu_1754 or MetaCyc_GHCR_1782_MONOMER | -
2-(Nomega-L-arginino)succinate arginine-lyase (fumarate-forming) | L-argininium(1+) + fumarate(2-) <=> (N(omega)-L-arginino)succinate(1-) | intracellular | 4.3.2.1 | Lebu_1184 or MetaCyc_GHCR_1211_MONOMER | -